Vitamin B12 metabolism in Staphylococcus aureus M1224
Subsystem of AGORA2 Staphylococcus aureus M1224, a genome-scale metabolic model of Staphylococcus aureus M1224, version 2.01. It holds 11 reactions and 3 genes.

1. Cobinamide adenyltransferase (CBIAT), EC 2.5.1.17
   ATP + Cobinamide + proton <-> Adenosyl cobinamide + triphosphate(5-)  (cytosol)
   MetaNetX MNXR81868

2. Adenosyl cobinamide kinase (ADOCBIK), EC 2.7.1.156
   Adenosyl cobinamide + ATP -> Adenosyl cobinamide phosphate + ADP + proton  (cytosol)
   MetaNetX MNXR81559

3. Adenosyl cobinamide phosphate guanyltransferase (ACBIPGT), EC 2.7.1.156
   Adenosyl cobinamide phosphate + GTP + proton -> Adenosine-GDP-cobinamide + Diphosphate  (cytosol)
   MetaNetX MNXR356

4. Adenosylcobalamin 5-phosphate synthase (ADOCBLS), EC 3.1.3.73
   Adenosine-GDP-cobinamide + N1-(alpha-D-ribosyl)-5,6-dimethylbenzimidazole -> Adenosylcobalamin + GMP + proton  (cytosol)
   MetaNetX MNXR81563

5. cob(I)alamin adenosyltransferase (CBLAT), EC 2.5.1.17
   ATP + Cob(I)alamin + proton <-> Adenosylcobalamin + triphosphate(5-)  (cytosol)
   MetaNetX MNXR81874

6. Oxygen Independent coproporphyrinogen-III oxidase (CPPPGO2), EC 1.3.99.22
   2 S-Adenosyl-L-methionine + Coproporphyrinogen III -> 2 Carbon dioxide + 2 5-Deoxyadenosine + 2 L-methionine + Protoporphyrinogen IX  (cytosol)
   MetaNetX MNXR1273

7. alpha-ribazole 5-phosphate phosphatase (RZ5PP), EC 3.1.3.-
   N1-(5-Phospho-alpha-D-ribosyl)-5,6-dimethylbenzimidazole + Water -> hydrogenphosphate + N1-(alpha-D-ribosyl)-5,6-dimethylbenzimidazole  (cytosol)
   MetaNetX MNXR4671

8. S adenosyl L methionine uroporphyrinogen III C methyltransferase (UPP3MT3)
   S-Adenosyl-L-methionine + Uroporphyrinogen III <-> S-Adenosyl-L-homocysteine + proton + Precorrin 1  (cytosol)
   Genes: WWC_RS15835
   MetaNetX MNXR5475

9. S adenosyl L methionine precorrin 1 C methyltransferase (P1CM)
   S-Adenosyl-L-methionine + Precorrin 1 <-> S-Adenosyl-L-homocysteine + dihydrosirohydrochlorin  (cytosol)
   Genes: WWC_RS15835
   MetaNetX MNXR6043

10. sirohydrochlorin dehydrogenase (NAD) (SHCHD2), EC 1.3.1.76, 2.1.1.107
   dihydrosirohydrochlorin + Nicotinamide adenine dinucleotide -> proton + Nicotinamide adenine dinucleotide - reduced + sirohydrochlorin  (cytosol)
   Genes: 1169269.3.2302_2.peg or 1169269.3.2520_1.peg
   MetaNetX MNXR69898

11. sirohydrochlorin ferrochelatase (SHCHF), EC 2.1.1.107, 1.3.1.76, 4.99.1.4
   Fe2+ + sirohydrochlorin -> 3 proton + Siroheme  (cytosol)
   MetaNetX MNXR69900

Genes: WWC_RS15835, 1169269.3.2302_2.peg, 1169269.3.2520_1.peg